Pathway: Fatty acid metabolism - Cohnella candida
KEGG pathway coh01212
Organism: Cohnella candida (Prokaryotes > Bacteria > Bacilli > Cohnella)
The steps and any description are KEGG's general ones. This genome's genes are matched to them by orthology.
Class: Pathway map

Fatty acid biosynthesis, elongation (module M00083, complete in this genome):
1) Acetyl-[acyl-carrier protein] + Malonyl-[acyl-carrier protein] => Acetoacetyl-[acp]. Acetyl-[acyl-carrier protein] + Malonyl-[acyl-carrier protein] <=> Acetoacetyl-[acp] + CO2 + Acyl-carrier protein (R04355, EC 2.3.1.179). Catalysed by 3-oxoacyl-[acyl-carrier-protein] synthase II: fabF (EAV92_04830), fabF (EAV92_06995), fabF (EAV92_17585).
2) Acetoacetyl-[acp] => (3R)-3-Hydroxybutanoyl-[acyl-carrier protein]. (3R)-3-Hydroxybutanoyl-[acyl-carrier protein] + NADP+ <=> Acetoacetyl-[acp] + NADPH + H+ (R04533, EC 1.1.1.100). Catalysed by 3-oxoacyl-[acyl-carrier protein] reductase: EAV92_01430, fabG (EAV92_04820), EAV92_05345, EAV92_05825, EAV92_12710, EAV92_14985, EAV92_18340.
3) (3R)-3-Hydroxybutanoyl-[acyl-carrier protein] => But-2-enoyl-[acyl-carrier protein]. (3R)-3-Hydroxybutanoyl-[acyl-carrier protein] <=> But-2-enoyl-[acyl-carrier protein] + H2O (R04428, EC 4.2.1.59). Catalysed by 3-hydroxyacyl-[acyl-carrier-protein] dehydratase: fabZ (EAV92_17410).
4) But-2-enoyl-[acyl-carrier protein] => Butyryl-[acp]. Butyryl-[acp] + NAD+ <=> But-2-enoyl-[acyl-carrier protein] + NADH + H+ (R04429, EC 1.3.1.9). Catalysed by enoyl-[acyl-carrier protein] reductase I: fabI (EAV92_23915). Alternatively: Butyryl-[acp] + NADP+ <=> But-2-enoyl-[acyl-carrier protein] + NADPH + H+ (R04430, EC 1.3.1.10). Catalysed by enoyl-[acyl-carrier protein] reductase I: fabI.
5) Butyryl-[acp] + Malonyl-[acyl-carrier protein] => 3-Oxohexanoyl-[acp]. Butyryl-[acp] + Malonyl-[acyl-carrier protein] <=> 3-Oxohexanoyl-[acp] + CO2 + Acyl-carrier protein (R04952, EC 2.3.1.179). Catalysed by 3-oxoacyl-[acyl-carrier-protein] synthase II: fabF.
6) 3-Oxohexanoyl-[acp] => (3R)-3-Hydroxyhexanoyl-[acyl-carrier protein]. (3R)-3-Hydroxyhexanoyl-[acyl-carrier protein] + NADP+ <=> 3-Oxohexanoyl-[acp] + NADPH + H+ (R04953, EC 1.1.1.100). Catalysed by 3-oxoacyl-[acyl-carrier protein] reductase: EAV92_01430, fabG, EAV92_05345, EAV92_05825, EAV92_12710, EAV92_14985, EAV92_18340.
7) (3R)-3-Hydroxyhexanoyl-[acyl-carrier protein] => trans-Hex-2-enoyl-[acp]. (3R)-3-Hydroxyhexanoyl-[acyl-carrier protein] <=> trans-Hex-2-enoyl-[acp] + H2O (R04954, EC 4.2.1.59). Catalysed by 3-hydroxyacyl-[acyl-carrier-protein] dehydratase: fabZ.
8) trans-Hex-2-enoyl-[acp] => Hexanoyl-[acp]. Hexanoyl-[acp] + NAD+ <=> trans-Hex-2-enoyl-[acp] + NADH + H+ (R04955, EC 1.3.1.9). Catalysed by enoyl-[acyl-carrier protein] reductase I: fabI. Alternatively: Hexanoyl-[acp] + NADP+ <=> trans-Hex-2-enoyl-[acp] + NADPH + H+ (R04956, EC 1.3.1.10). Catalysed by enoyl-[acyl-carrier protein] reductase I: fabI.
9) Hexanoyl-[acp] + Malonyl-[acyl-carrier protein] => 3-Oxooctanoyl-[acp]. Hexanoyl-[acp] + Malonyl-[acyl-carrier protein] <=> 3-Oxooctanoyl-[acp] + CO2 + Acyl-carrier protein (R04957, EC 2.3.1.179). Catalysed by 3-oxoacyl-[acyl-carrier-protein] synthase II: fabF.
10) 3-Oxooctanoyl-[acp] => (3R)-3-Hydroxyoctanoyl-[acyl-carrier protein]. (3R)-3-Hydroxyoctanoyl-[acyl-carrier protein] + NADP+ <=> 3-Oxooctanoyl-[acp] + NADPH + H+ (R04536, EC 1.1.1.100). Catalysed by 3-oxoacyl-[acyl-carrier protein] reductase: EAV92_01430, fabG, EAV92_05345, EAV92_05825, EAV92_12710, EAV92_14985, EAV92_18340.
11) (3R)-3-Hydroxyoctanoyl-[acyl-carrier protein] => trans-Oct-2-enoyl-[acp]. (3R)-3-Hydroxyoctanoyl-[acyl-carrier protein] <=> trans-Oct-2-enoyl-[acp] + H2O (R04537, EC 4.2.1.59). Catalysed by 3-hydroxyacyl-[acyl-carrier-protein] dehydratase: fabZ.
12) trans-Oct-2-enoyl-[acp] => Octanoyl-[acp]. Octanoyl-[acp] + NAD+ <=> trans-Oct-2-enoyl-[acp] + NADH + H+ (R04958, EC 1.3.1.9). Catalysed by enoyl-[acyl-carrier protein] reductase I: fabI. Alternatively: Octanoyl-[acp] + NADP+ <=> trans-Oct-2-enoyl-[acp] + NADPH + H+ (R04959, EC 1.3.1.10). Catalysed by enoyl-[acyl-carrier protein] reductase I: fabI.
13) Octanoyl-[acp] + Malonyl-[acyl-carrier protein] => 3-Oxodecanoyl-[acp]. Octanoyl-[acp] + Malonyl-[acyl-carrier protein] <=> 3-Oxodecanoyl-[acp] + CO2 + Acyl-carrier protein (R04960, EC 2.3.1.179). Catalysed by 3-oxoacyl-[acyl-carrier-protein] synthase II: fabF.
14) 3-Oxodecanoyl-[acp] => (3R)-3-Hydroxydecanoyl-[acyl-carrier protein]. (3R)-3-Hydroxydecanoyl-[acyl-carrier protein] + NADP+ <=> 3-Oxodecanoyl-[acp] + NADPH (R04534, EC 1.1.1.100). Catalysed by 3-oxoacyl-[acyl-carrier protein] reductase: EAV92_01430, fabG, EAV92_05345, EAV92_05825, EAV92_12710, EAV92_14985, EAV92_18340.
15) (3R)-3-Hydroxydecanoyl-[acyl-carrier protein] => trans-Dec-2-enoyl-[acp]. (3R)-3-Hydroxydecanoyl-[acyl-carrier protein] <=> trans-Dec-2-enoyl-[acp] + H2O (R04535, EC 4.2.1.59). Catalysed by 3-hydroxyacyl-[acyl-carrier-protein] dehydratase: fabZ.
16) trans-Dec-2-enoyl-[acp] => Decanoyl-[acp]. Decanoyl-[acp] + NAD+ <=> trans-Dec-2-enoyl-[acp] + NADH + H+ (R04961, EC 1.3.1.9). Catalysed by enoyl-[acyl-carrier protein] reductase I: fabI. Alternatively: Decanoyl-[acp] + NADP+ <=> trans-Dec-2-enoyl-[acp] + NADPH + H+ (R04962, EC 1.3.1.10). Catalysed by enoyl-[acyl-carrier protein] reductase I: fabI.
17) Decanoyl-[acp] + Malonyl-[acyl-carrier protein] => 3-Oxododecanoyl-[acp]. Decanoyl-[acp] + Malonyl-[acyl-carrier protein] <=> 3-Oxododecanoyl-[acp] + CO2 + Acyl-carrier protein (R04963, EC 2.3.1.179). Catalysed by 3-oxoacyl-[acyl-carrier-protein] synthase II: fabF.
18) 3-Oxododecanoyl-[acp] => (3R)-3-Hydroxydodecanoyl-[acyl-carrier protein]. (3R)-3-Hydroxydodecanoyl-[acyl-carrier protein] + NADP+ <=> 3-Oxododecanoyl-[acp] + NADPH + H+ (R04964, EC 1.1.1.100). Catalysed by 3-oxoacyl-[acyl-carrier protein] reductase: EAV92_01430, fabG, EAV92_05345, EAV92_05825, EAV92_12710, EAV92_14985, EAV92_18340.
19) (3R)-3-Hydroxydodecanoyl-[acyl-carrier protein] => trans-Dodec-2-enoyl-[acp]. (3R)-3-Hydroxydodecanoyl-[acyl-carrier protein] <=> trans-Dodec-2-enoyl-[acp] + H2O (R04965, EC 4.2.1.59). Catalysed by 3-hydroxyacyl-[acyl-carrier-protein] dehydratase: fabZ.
20) trans-Dodec-2-enoyl-[acp] => Dodecanoyl-[acyl-carrier protein]. Dodecanoyl-[acyl-carrier protein] + NAD+ <=> trans-Dodec-2-enoyl-[acp] + NADH + H+ (R04724, EC 1.3.1.9). Catalysed by enoyl-[acyl-carrier protein] reductase I: fabI. Alternatively: Dodecanoyl-[acyl-carrier protein] + NADP+ <=> trans-Dodec-2-enoyl-[acp] + NADPH + H+ (R04725, EC 1.3.1.10). Catalysed by enoyl-[acyl-carrier protein] reductase I: fabI.
21) Dodecanoyl-[acyl-carrier protein] + Malonyl-[acyl-carrier protein] => 3-Oxotetradecanoyl-[acp]. Dodecanoyl-[acyl-carrier protein] + Malonyl-[acyl-carrier protein] <=> 3-Oxotetradecanoyl-[acp] + CO2 + Acyl-carrier protein (R04726, EC 2.3.1.179). Catalysed by 3-oxoacyl-[acyl-carrier-protein] synthase II: fabF.
22) 3-Oxotetradecanoyl-[acp] => (3R)-3-Hydroxytetradecanoyl-[acyl-carrier protein]. (3R)-3-Hydroxytetradecanoyl-[acyl-carrier protein] + NADP+ <=> 3-Oxotetradecanoyl-[acp] + NADPH + H+ (R04566, EC 1.1.1.100). Catalysed by 3-oxoacyl-[acyl-carrier protein] reductase: EAV92_01430, fabG, EAV92_05345, EAV92_05825, EAV92_12710, EAV92_14985, EAV92_18340.
23) (3R)-3-Hydroxytetradecanoyl-[acyl-carrier protein] => trans-Tetradec-2-enoyl-[acp]. (3R)-3-Hydroxytetradecanoyl-[acyl-carrier protein] <=> trans-Tetradec-2-enoyl-[acp] + H2O (R04568, EC 4.2.1.59). Catalysed by 3-hydroxyacyl-[acyl-carrier-protein] dehydratase: fabZ.
24) trans-Tetradec-2-enoyl-[acp] => Tetradecanoyl-[acp]. Tetradecanoyl-[acp] + NAD+ <=> trans-Tetradec-2-enoyl-[acp] + NADH + H+ (R04966, EC 1.3.1.9). Catalysed by enoyl-[acyl-carrier protein] reductase I: fabI. Alternatively: Tetradecanoyl-[acp] + NADP+ <=> trans-Tetradec-2-enoyl-[acp] + NADPH + H+ (R04967, EC 1.3.1.10). Catalysed by enoyl-[acyl-carrier protein] reductase I: fabI.
25) Tetradecanoyl-[acp] + Malonyl-[acyl-carrier protein] => 3-Oxohexadecanoyl-[acp]. Tetradecanoyl-[acp] + Malonyl-[acyl-carrier protein] <=> 3-Oxohexadecanoyl-[acp] + CO2 + Acyl-carrier protein (R04968, EC 2.3.1.179). Catalysed by 3-oxoacyl-[acyl-carrier-protein] synthase II: fabF.
26) 3-Oxohexadecanoyl-[acp] => (3R)-3-Hydroxypalmitoyl-[acyl-carrier protein]. (3R)-3-Hydroxypalmitoyl-[acyl-carrier protein] + NADP+ <=> 3-Oxohexadecanoyl-[acp] + NADPH + H+ (R04543, EC 1.1.1.100). Catalysed by 3-oxoacyl-[acyl-carrier protein] reductase: EAV92_01430, fabG, EAV92_05345, EAV92_05825, EAV92_12710, EAV92_14985, EAV92_18340.
27) (3R)-3-Hydroxypalmitoyl-[acyl-carrier protein] => trans-Hexadec-2-enoyl-[acp]. (3R)-3-Hydroxypalmitoyl-[acyl-carrier protein] <=> trans-Hexadec-2-enoyl-[acp] + H2O (R04544, EC 4.2.1.59). Catalysed by 3-hydroxyacyl-[acyl-carrier-protein] dehydratase: fabZ.
28) trans-Hexadec-2-enoyl-[acp] => Hexadecanoyl-[acp]. Hexadecanoyl-[acp] + NAD+ <=> trans-Hexadec-2-enoyl-[acp] + NADH + H+ (R04969, EC 1.3.1.9). Catalysed by enoyl-[acyl-carrier protein] reductase I: fabI. Alternatively: Hexadecanoyl-[acp] + NADP+ <=> trans-Hexadec-2-enoyl-[acp] + NADPH + H+ (R04970, EC 1.3.1.10). Catalysed by enoyl-[acyl-carrier protein] reductase I: fabI.

Fatty acid biosynthesis, initiation (module M00082, complete in this genome):
1) Acetyl-CoA => Malonyl-CoA. ATP + Acetyl-CoA + HCO3- <=> ADP + Orthophosphate + Malonyl-CoA (R00742, EC 6.4.1.2). Catalysed by acetyl-CoA carboxylase, biotin carboxylase subunit: accC (EAV92_09790); acetyl-CoA carboxylase carboxyl transferase subunit alpha: EAV92_02015; acetyl-CoA carboxylase carboxyl transferase subunit beta: EAV92_02010; acetyl-CoA carboxylase biotin carboxyl carrier protein: accB (EAV92_09795).
2) Malonyl-CoA => Malonyl-[acyl-carrier protein]. Malonyl-CoA + Acyl-carrier protein <=> CoA + Malonyl-[acyl-carrier protein] (R01626, EC 2.3.1.39). Catalysed by [acyl-carrier-protein] S-malonyltransferase: fabD (EAV92_04815).
3) From the substrate of step 1: Acetyl-CoA => Acetyl-[acyl-carrier protein]. Reaction R01624. No gene is listed for this step.
4) Acetyl-[acyl-carrier protein] + Malonyl-[acyl-carrier protein] => Acetoacetyl-[acp]. Reaction R04355 (fabF), as in step 1 of module M00083.
* Alternative to steps 3-4: Acetyl-CoA + Malonyl-[acyl-carrier protein] => Acetoacetyl-[acp]. Acetyl-CoA + Malonyl-[acyl-carrier protein] <=> Acetoacetyl-[acp] + CoA + CO2 (R10707, EC 2.3.1.180). Catalysed by 3-oxoacyl-[acyl-carrier-protein] synthase III: EAV92_01915, EAV92_04810.

Further reactions:
* (S)-3-Hydroxyhexadecanoyl-CoA <=> 3-Oxopalmitoyl-CoA. (S)-3-Hydroxyhexadecanoyl-CoA + NAD+ <=> 3-Oxopalmitoyl-CoA + NADH + H+ (R04737, EC 1.1.1.35). Catalysed by 3-hydroxyacyl-CoA dehydrogenase: EAV92_15785.
* 3-Oxopalmitoyl-CoA <=> Tetradecanoyl-CoA + Acetyl-CoA. Tetradecanoyl-CoA + Acetyl-CoA <=> CoA + 3-Oxopalmitoyl-CoA (R03991, EC 2.3.1.16). Catalysed by acetyl-CoA acyltransferase: EAV92_15780, EAV92_22545.
* (S)-3-Hydroxytetradecanoyl-CoA <=> 3-Oxotetradecanoyl-CoA. (S)-3-Hydroxytetradecanoyl-CoA + NAD+ <=> 3-Oxotetradecanoyl-CoA + NADH (R04739, EC 1.1.1.35). Catalysed by 3-hydroxyacyl-CoA dehydrogenase: EAV92_15785.
* 3-Oxotetradecanoyl-CoA <=> Lauroyl-CoA + Acetyl-CoA. Lauroyl-CoA + Acetyl-CoA <=> CoA + 3-Oxotetradecanoyl-CoA (R03858, EC 2.3.1.16). Catalysed by acetyl-CoA acyltransferase: EAV92_15780, EAV92_22545.
* (S)-3-Hydroxydodecanoyl-CoA <=> 3-Oxododecanoyl-CoA. (S)-3-Hydroxydodecanoyl-CoA + NAD+ <=> 3-Oxododecanoyl-CoA + NADH + H+ (R04741, EC 1.1.1.35). Catalysed by 3-hydroxyacyl-CoA dehydrogenase: EAV92_15785.
* 3-Oxododecanoyl-CoA <=> Decanoyl-CoA + Acetyl-CoA. Decanoyl-CoA + Acetyl-CoA <=> CoA + 3-Oxododecanoyl-CoA (R04742, EC 2.3.1.16). Catalysed by acetyl-CoA acyltransferase: EAV92_15780, EAV92_22545.
* (S)-Hydroxydecanoyl-CoA <=> 3-Oxodecanoyl-CoA. (S)-Hydroxydecanoyl-CoA + NAD+ <=> 3-Oxodecanoyl-CoA + NADH + H+ (R04743, EC 1.1.1.35). Catalysed by 3-hydroxyacyl-CoA dehydrogenase: EAV92_15785.
* 3-Oxodecanoyl-CoA <=> Octanoyl-CoA + Acetyl-CoA. Octanoyl-CoA + Acetyl-CoA <=> CoA + 3-Oxodecanoyl-CoA (R03778, EC 2.3.1.16). Catalysed by acetyl-CoA acyltransferase: EAV92_15780, EAV92_22545.
* (S)-3-Hydroxyoctanoyl-CoA <=> 3-Oxooctanoyl-CoA. (S)-3-Hydroxyoctanoyl-CoA + NAD+ <=> 3-Oxooctanoyl-CoA + NADH + H+ (R04745, EC 1.1.1.35). Catalysed by 3-hydroxyacyl-CoA dehydrogenase: EAV92_15785.
* 3-Oxooctanoyl-CoA <=> Hexanoyl-CoA + Acetyl-CoA. Hexanoyl-CoA + Acetyl-CoA <=> CoA + 3-Oxooctanoyl-CoA (R04747, EC 2.3.1.16). Catalysed by acetyl-CoA acyltransferase: EAV92_15780, EAV92_22545.
* (S)-Hydroxyhexanoyl-CoA <=> 3-Oxohexanoyl-CoA. (S)-Hydroxyhexanoyl-CoA + NAD+ <=> 3-Oxohexanoyl-CoA + NADH + H+ (R04748, EC 1.1.1.35). Catalysed by 3-hydroxyacyl-CoA dehydrogenase: EAV92_15785.
* 3-Oxohexanoyl-CoA <=> Butanoyl-CoA + Acetyl-CoA. Acetyl-CoA + Butanoyl-CoA <=> CoA + 3-Oxohexanoyl-CoA (R01177, EC 2.3.1.16, 2.3.1.9). Catalysed by acetyl-CoA C-acetyltransferase: EAV92_11115; acetyl-CoA acyltransferase: EAV92_15780, EAV92_22545.
* (S)-3-Hydroxybutanoyl-CoA <=> Acetoacetyl-CoA. (S)-3-Hydroxybutanoyl-CoA + NAD+ <=> Acetoacetyl-CoA + NADH + H+ (R01975, EC 1.1.1.35). Catalysed by 3-hydroxyacyl-CoA dehydrogenase: EAV92_15785.
* Acetoacetyl-CoA <=> Acetyl-CoA. 2 Acetyl-CoA <=> CoA + Acetoacetyl-CoA (R00238, EC 2.3.1.16, 2.3.1.9). Catalysed by acetyl-CoA C-acetyltransferase: EAV92_11115; acetyl-CoA acyltransferase: EAV92_15780, EAV92_22545.
* Hexadecanoic acid => Palmitoyl-CoA. ATP + Hexadecanoic acid + CoA <=> AMP + Palmitoyl-CoA + Diphosphate (R01280, EC 6.2.1.3). Catalysed by long-chain-fatty-acid---CoA ligase: EAV92_15770.
* Hexadecanoyl-[acp] => 3-Oxostearoyl-[acp]. Hexadecanoyl-[acp] + Malonyl-[acyl-carrier protein] <=> 3-Oxostearoyl-[acp] + Acyl-carrier protein + CO2 (R07762, EC 2.3.1.179). Catalysed by 3-oxoacyl-[acyl-carrier-protein] synthase II: fabF.
* 3-Oxostearoyl-[acp] => (3R)-3-Hydroxyoctadecanoyl-[acyl-carrier protein]. 3-Oxostearoyl-[acp] + NADPH + H+ <=> (3R)-3-Hydroxyoctadecanoyl-[acyl-carrier protein] + NADP+ (R07763, EC 1.1.1.100). Catalysed by 3-oxoacyl-[acyl-carrier protein] reductase: EAV92_01430, fabG, EAV92_05345, EAV92_05825, EAV92_12710, EAV92_14985, EAV92_18340.
* (3R)-3-Hydroxyoctadecanoyl-[acyl-carrier protein] => (2E)-Octadecenoyl-[acp]. (3R)-3-Hydroxyoctadecanoyl-[acyl-carrier protein] <=> (2E)-Octadecenoyl-[acp] + H2O (R07764, EC 2.3.1.-, 4.2.1.-). Catalysed by 3-hydroxyacyl-[acyl-carrier-protein] dehydratase: fabZ.
* (2E)-Octadecenoyl-[acp] => Octadecanoyl-[acyl-carrier protein]. (2E)-Octadecenoyl-[acp] + NADH + H+ <=> Octadecanoyl-[acyl-carrier protein] + NAD+ (R07765, EC 1.3.1.9). Catalysed by enoyl-[acyl-carrier protein] reductase I: fabI.

Modules complete in this genome:
* beta-Oxidation, acyl-CoA synthesis (M00086)
* Fatty acid biosynthesis, initiation (M00082)
* Fatty acid biosynthesis, elongation (M00083)
